# D-Amino acid metabolism - Chlamydia trachomatis L2b/UCH-2
KEGG pathway ctru00470
Organism: Chlamydia trachomatis L2b/UCH-2 (Prokaryotes > Bacteria > Chlamydiota > Chlamydia)
Derived from the reference map by orthology, which does not show that the pathway is active here.
Class: Metabolism > Metabolism of other amino acids

Reactions
  D-Alanine => D-Alanyl-D-alanine. ATP + 2 D-Alanine <=> ADP + Orthophosphate + D-Alanyl-D-alanine (R01150, EC 6.3.2.4). Catalysed by D-alanine-D-alanine ligase: L2BUCH2_00810.
  D-Glutamate => UDP-N-acetylmuramoyl-L-alanyl-D-glutamate. ATP + UDP-N-acetylmuramoyl-L-alanine + D-Glutamate <=> ADP + Orthophosphate + UDP-N-acetylmuramoyl-L-alanyl-D-glutamate (R02783, EC 6.3.2.9). Catalysed by UDP-N-acetylmuramoylalanine--D-glutamate ligase: L2BUCH2_00806.
  LL-2,6-Diaminoheptanedioate <=> meso-2,6-Diaminoheptanedioate (R02735, EC 5.1.1.7). Catalysed by diaminopimelate epimerase: L2BUCH2_00448.
